# Degradation of aromatic compounds - Bordetella hinzii
KEGG pathway bhz01220
Organism: Bordetella hinzii (Prokaryotes > Bacteria > Betaproteobacteria > Bordetella)
Projected from a reference pathway through KEGG orthologs, so not all of it need apply to this organism.
Class: Pathway map

[Phthalate degradation, phthalate => protocatechuate (module M00623, complete in this genome)]
(1) Phthalate => cis-4,5-Dihydroxycyclohexa-1(6),2-diene-1,2-dicarboxylate. Phthalate + Oxygen + NADH + H+ <=> cis-4,5-Dihydroxycyclohexa-1(6),2-diene-1,2-dicarboxylate + NAD+ (R03630, EC 1.14.12.7). Catalysed by phthalate 4,5-dioxygenase: pht3 (ACR54_04439); phthalate 4,5-dioxygenase reductase component: pht2 (ACR54_04437).
(2) cis-4,5-Dihydroxycyclohexa-1(6),2-diene-1,2-dicarboxylate => 4,5-Dihydroxyphthalate. cis-4,5-Dihydroxycyclohexa-1(6),2-diene-1,2-dicarboxylate + NAD+ <=> 4,5-Dihydroxyphthalate + NADH + H+ (R05275, EC 1.3.1.64). Catalysed by phthalate 4,5-cis-dihydrodiol dehydrogenase: pht4 (ACR54_04436).
(3) 4,5-Dihydroxyphthalate => 3,4-Dihydroxybenzoate. 4,5-Dihydroxyphthalate <=> 3,4-Dihydroxybenzoate + CO2 (R01635, EC 4.1.1.55). Catalysed by 4,5-dihydroxyphthalate decarboxylase: pht5 (ACR54_04438).

[Catechol meta-cleavage, catechol => acetyl-CoA / 4-methylcatechol => propanoyl-CoA (module M00569, partly present)]
(1) Catechol => 2-Hydroxymuconate semialdehyde. Reaction R00816. No gene is listed for this step.
(2) 2-Hydroxymuconate semialdehyde => 2-Hydroxymuconate. 2-Hydroxymuconate semialdehyde + NAD+ + H2O <=> 2-Hydroxymuconate + NADH + H+ (R02762, EC 1.2.1.85). Catalysed by aminomuconate-semialdehyde/2-hydroxymuconate-6-semialdehyde dehydrogenase: amnC_1 (ACR54_00824).
(3) 2-Hydroxymuconate <=> gamma-Oxalocrotonate (R03966, EC 5.3.2.6). Catalysed by 4-oxalocrotonate tautomerase: xylH (ACR54_03502).
(4) gamma-Oxalocrotonate => 2-Hydroxy-2,4-pentadienoate. gamma-Oxalocrotonate <=> 2-Hydroxy-2,4-pentadienoate + CO2 (R02602, EC 4.1.1.77). Catalysed by 2-oxo-3-hexenedioate decarboxylase: amnE (ACR54_00827).
(5) 2-Hydroxy-2,4-pentadienoate => 4-Hydroxy-2-oxopentanoate. 2-Hydroxy-2,4-pentadienoate + H2O <=> 4-Hydroxy-2-oxopentanoate (R02601, EC 4.2.1.80). Catalysed by 2-keto-4-pentenoate hydratase: mhpD (ACR54_00826).
(6) 4-Hydroxy-2-oxopentanoate => Pyruvate + Acetaldehyde. Acetaldehyde + Pyruvate <=> 4-Hydroxy-2-oxopentanoate (R00750, EC 4.1.3.39). Catalysed by 4-hydroxy 2-oxovalerate aldolase: mhpE (ACR54_00829).
(7) Acetaldehyde => Acetyl-CoA. Acetaldehyde + CoA + NAD+ <=> Acetyl-CoA + NADH + H+ (R00228, EC 1.2.1.10). Catalysed by acetaldehyde dehydrogenase: mhpF (ACR54_00828).
(8) New starting compound: 4-Methylcatechol => 2-Hydroxy-5-methyl-cis,cis-muconic semialdehyde. Reaction R05295. No gene is listed for this step.
(9) 2-Hydroxy-5-methyl-cis,cis-muconic semialdehyde => 2-Hydroxy-5-methyl-cis,cis-muconate. 2-Hydroxy-5-methyl-cis,cis-muconic semialdehyde + NAD+ + H2O <=> 2-Hydroxy-5-methyl-cis,cis-muconate + NADH + H+ (R05353, EC 1.2.1.85). Catalysed by aminomuconate-semialdehyde/2-hydroxymuconate-6-semialdehyde dehydrogenase: amnC_1.
(10) 2-Hydroxy-5-methyl-cis,cis-muconate <=> 2-Oxo-5-methyl-cis-muconate (R05389, EC 5.3.2.6). Catalysed by 4-oxalocrotonate tautomerase: xylH.
(11) 2-Oxo-5-methyl-cis-muconate => 2-Hydroxy-cis-hex-2,4-dienoate. 2-Oxo-5-methyl-cis-muconate <=> 2-Hydroxy-cis-hex-2,4-dienoate + CO2 (R05374, EC 4.1.1.77). Catalysed by 2-oxo-3-hexenedioate decarboxylase: amnE.
(12) 2-Hydroxy-cis-hex-2,4-dienoate => 4-Hydroxy-2-oxohexanoic acid. Reaction R05864. No gene is listed for this step.
(13) 4-Hydroxy-2-oxohexanoic acid => Pyruvate + Propanal. Reaction R05298. No gene is listed for this step.
(14) Propanal => Propanoyl-CoA. Reaction R09097. No gene is listed for this step.

[Trans-cinnamate degradation, trans-cinnamate => acetyl-CoA (module M00545, partly present)]
(1) trans-Cinnamate => cis-3-(3-Carboxyethenyl)-3,5-cyclohexadiene-1,2-diol. trans-Cinnamate + Oxygen + NADH + H+ <=> cis-3-(3-Carboxyethenyl)-3,5-cyclohexadiene-1,2-diol + NAD+ (R06783, EC 1.14.12.19). Catalysed by 3-phenylpropionate/trans-cinnamate dioxygenase ferredoxin reductase component: camA (ACR54_01067), andAa (ACR54_01699), thcD (ACR54_04420).
(2) cis-3-(3-Carboxyethenyl)-3,5-cyclohexadiene-1,2-diol => trans-2,3-Dihydroxycinnamate. Reaction R06785. No gene is listed for this step.
(3) From the substrate of step 1: trans-Cinnamate => trans-3-Hydroxycinnamate. Reaction R06781. No gene is listed for this step.
(4) trans-3-Hydroxycinnamate => trans-2,3-Dihydroxycinnamate. trans-3-Hydroxycinnamate + Oxygen + NADH + H+ <=> trans-2,3-Dihydroxycinnamate + H2O + NAD+ (R06787, EC 1.14.13.127). Catalysed by 3-(3-hydroxy-phenyl)propionate hydroxylase: mhpA_1 (ACR54_00736), mhpA_2 (ACR54_04380), mhpA_3 (ACR54_04635).
(5) trans-2,3-Dihydroxycinnamate => 2-Hydroxy-6-ketononatrienedioate. Reaction R06788. No gene is listed for this step.
(6) 2-Hydroxy-6-ketononatrienedioate => 2-Hydroxy-2,4-pentadienoate. Reaction R06789. No gene is listed for this step.
(7) 2-Hydroxy-2,4-pentadienoate => 4-Hydroxy-2-oxopentanoate. Reaction R02601 (mhpD), as in step 5 of module M00569.
(8) 4-Hydroxy-2-oxopentanoate => Acetaldehyde. Reaction R00750 (mhpE), as in step 6 of module M00569.
(9) Acetaldehyde => Acetyl-CoA. Reaction R00228 (mhpF), as in step 7 of module M00569.

[Catechol ortho-cleavage, catechol => 3-oxoadipate (module M00568, partly present)]
(1) Catechol => cis,cis-Muconate. Reaction R00817. No gene is listed for this step.
(2) cis,cis-Muconate <=> (S)-5-Oxo-2,5-dihydrofuran-2-acetate (R06989, EC 5.5.1.1). Catalysed by muconate cycloisomerase: catB (ACR54_04056).
(3) (S)-5-Oxo-2,5-dihydrofuran-2-acetate <=> 2-Oxo-2,3-dihydrofuran-5-acetate (R06990, EC 5.3.3.4). Catalysed by muconolactone D-isomerase: catC (ACR54_00368).
(4) 2-Oxo-2,3-dihydrofuran-5-acetate => 3-Oxoadipate. 2-Oxo-2,3-dihydrofuran-5-acetate + H2O <=> 3-Oxoadipate (R02991, EC 3.1.1.24). Catalysed by 3-oxoadipate enol-lactonase: catD_1 (ACR54_00366).

[Further reactions]
  2-Hydroxycyclohexane-1-carbonyl-CoA => 2-Oxocyclohexane-1-carbonyl-CoA. 2-Hydroxycyclohexane-1-carbonyl-CoA + NAD+ <=> 2-Oxocyclohexane-1-carbonyl-CoA + NADH + H+ (R05582, EC 1.1.1.-). Catalysed by 2-hydroxycyclohexanecarboxyl-CoA dehydrogenase: fabG_3 (ACR54_00595).
  3-Methyl-cis,cis-hexadienedioate <=> 3-Methylmuconolactone (R09229, EC 5.5.1.1). Catalysed by muconate cycloisomerase: catB.
  3,4-Dihydroxybenzoate => 3-Carboxy-cis,cis-muconate. 3,4-Dihydroxybenzoate + Oxygen <=> 3-Carboxy-cis,cis-muconate (R01631, EC 1.13.11.3). Catalysed by protocatechuate 3,4-dioxygenase, alpha subunit: pcaG (ACR54_00868); protocatechuate 3,4-dioxygenase, beta subunit: pcaH (ACR54_00869).
  3-Carboxy-cis,cis-muconate => 2-Carboxy-2,5-dihydro-5-oxofuran-2-acetate. 2-Carboxy-2,5-dihydro-5-oxofuran-2-acetate <=> 3-Carboxy-cis,cis-muconate (R03307, EC 5.5.1.2). Catalysed by 3-carboxy-cis,cis-muconate cycloisomerase: pcaB (ACR54_00867).
  2-Carboxy-2,5-dihydro-5-oxofuran-2-acetate => 2-Oxo-2,3-dihydrofuran-5-acetate. 2-Carboxy-2,5-dihydro-5-oxofuran-2-acetate <=> 2-Oxo-2,3-dihydrofuran-5-acetate + CO2 (R03470, EC 4.1.1.44). Catalysed by 4-carboxymuconolactone decarboxylase: ACR54_00585, ACR54_00656, ACR54_00866.
  Phenol => 4-Hydroxybenzoate. 4-Hydroxybenzoate <=> Phenol + CO2 (R01238, EC 4.1.1.61). Catalysed by flavin prenyltransferase: ubiX (ACR54_00358).
  epsilon-Caprolactone => 6-Hydroxyhexanoic acid. epsilon-Caprolactone + H2O <=> 6-Hydroxyhexanoic acid (R03751, EC 3.1.1.17). Catalysed by gluconolactonase: gnl (ACR54_01178).
  3-(3-Hydroxyphenyl)propanoic acid => 3-(2,3-Dihydroxyphenyl)propanoate. 3-(3-Hydroxyphenyl)propanoic acid + Oxygen + NADH + H+ <=> 3-(2,3-Dihydroxyphenyl)propanoate + H2O + NAD+ (R06786, EC 1.14.13.127). Catalysed by 3-(3-hydroxy-phenyl)propionate hydroxylase: mhpA_1, mhpA_2, mhpA_3.
  Phenylpropanoate => cis-3-(Carboxy-ethyl)-3,5-cyclo-hexadiene-1,2-diol. Phenylpropanoate + Oxygen + NADH + H+ <=> cis-3-(Carboxy-ethyl)-3,5-cyclo-hexadiene-1,2-diol + NAD+ (R06782, EC 1.14.12.19). Catalysed by 3-phenylpropionate/trans-cinnamate dioxygenase ferredoxin reductase component: camA, andAa, thcD.
  1-Hydroxymethylnaphthalene => 1-Naphthaldehyde. 1-Hydroxymethylnaphthalene + NAD+ <=> 1-Naphthaldehyde + NADH + H+ (R06917, EC 1.1.1.1). Catalysed by S-(hydroxymethyl)glutathione dehydrogenase / alcohol dehydrogenase: flhA_2 (ACR54_04477); alcohol dehydrogenase, propanol-preferring: adh (ACR54_00695), adhT (ACR54_04348).
  (2-Naphthyl)methanol => 2-Naphthaldehyde. (2-Naphthyl)methanol + NAD+ <=> 2-Naphthaldehyde + NADH + H+ (R06927, EC 1.1.1.1). Catalysed by S-(hydroxymethyl)glutathione dehydrogenase / alcohol dehydrogenase: flhA_2; alcohol dehydrogenase, propanol-preferring: adh, adhT.

[Modules complete in this genome]
  Phthalate degradation, phthalate => protocatechuate (M00623)
